Transport, extracellular in an organism or community that the file does not name
Subsystem of AA2 (Toepfer-Lab/C7-maize-syncom), a genome-scale metabolic model of an organism or community that the file does not name. It holds 26 reactions and 20 genes.
The model file names no subsystems; reactions are grouped by the subsystem or pathway that their identifiers have in BiGG, VMH, KEGG or MetaCyc, so a group may be only a fragment of its pathway.

1. Assumed Passive Diffusion into Extracellular Space (12PPDRte)
   (R)-Propane-1,2-diol [cytosol] ⇌ (R)-Propane-1,2-diol [extracellular space]

2. L arabinitol transport via passive diffusion (ABTt)
   L Arabinitol [extracellular space] ⇌ L Arabinitol [cytosol]

3. Acetaldehyde reversible transport (ACALDt)
   Acetaldehyde [extracellular space] ⇌ Acetaldehyde [cytosol]
   Genes: none (spontaneous)

4. N-acetyl-D-mannosamine transport via PTS (ACMANApts)
   N-Acetyl-D-mannosamine [extracellular space] + Phosphoenolpyruvate [cytosol] → N-Acetyl-D-mannosamine 6-phosphate [cytosol] + Pyruvate [cytosol]
   Genes: WP_079212354.1

5. N-acetylneuraminate proton symport (ACNAMt2)
   N-Acetylneuraminate [extracellular space] + H+ [extracellular space] → N-Acetylneuraminate [cytosol] + H+ [cytosol]
   Genes: WP_064320134.1

6. 2 oxoglutarate reversible transport via symport (AKGt2r)
   2-Oxoglutarate [extracellular space] + H+ [extracellular space] → 2-Oxoglutarate [cytosol] + H+ [cytosol]
   Genes: WP_064322076.1

7. L arganine reversible transport via proton symport (ARGt2r)
   L-Arginine [extracellular space] + H+ [extracellular space] → L-Arginine [cytosol] + H+ [cytosol]
   Genes: WP_064321879.1

8. Biotin uptake (BTNt2i)
   Biotin [extracellular space] + H+ [extracellular space] → Biotin [cytosol] + H+ [cytosol]
   Genes: WP_079212270.1

9. Benzoate transport (diffusion) (BZt)
   Benzoate [extracellular space] ⇌ Benzoate [cytosol]
   Genes: none (spontaneous)

10. Citrate reversible transport via symport (CITt2r)
   Citrate [extracellular space] + H+ [extracellular space] → Citrate [cytosol] + H+ [cytosol]
   Genes: WP_079210865.1

11. Deoxyribose transport via ABC system (DRIBabc)
   ATP [cytosol] + Deoxyribose [extracellular space] + H2O [cytosol] → ADP [cytosol] + Deoxyribose [cytosol] + H+ [cytosol] + Phosphate [cytosol]
   Genes: WP_007880217.1 and WP_079210539.1 and WP_079213582.1

12. Ethanolamine transport via diffusion  extracellular (ETHAt)
   Ethanolamine [extracellular space] ⇌ Ethanolamine [cytosol]

13. Iron  II  transport (FE2t)
   Fe2+ [extracellular space] → Fe2+ [cytosol]
   Genes: WP_007874292.1 or WP_079213710.1

14. Fructose transport via PEP:Pyr PTS (f6p generating) (FRUpts2)
   D-Fructose [extracellular space] + Phosphoenolpyruvate [cytosol] → D-Fructose 6-phosphate [cytosol] + Pyruvate [cytosol]
   Genes: WP_007872512.1

15. Fumarate transport via proton symport (2 H) (FUMt2_2)
   Fumarate [extracellular space] + 2 H+ [extracellular space] → Fumarate [cytosol] + 2 H+ [cytosol]
   Genes: WP_079210893.1 or WP_079213813.1

16. D-glucose transport in via proton symport (GLCt2)
   D-Glucose [extracellular space] + H+ [extracellular space] → D-Glucose [cytosol] + H+ [cytosol]
   Genes: WP_064321158.1

17. Glycerol transport via channel (GLYCt)
   Glycerol [cytosol] ⇌ Glycerol [extracellular space]
   Genes: WP_079212323.1

18. H2O transport via diffusion (H2Ot)
   H2O [extracellular space] ⇌ H2O [cytosol]
   Genes: none (spontaneous)

19. Maltotetraose transport via ABC system (MALTTTRabc), EC 3.6.3
   ATP [cytosol] + H2O [cytosol] + Maltotetraose [extracellular space] → ADP [cytosol] + H+ [cytosol] + Maltotetraose [cytosol] + Phosphate [cytosol]
   Genes: WP_007879589.1 and WP_079213725.1

20. Maltose transport in via proton symport (MALTt2)
   H+ [extracellular space] + Maltose [extracellular space] → H+ [cytosol] + Maltose [cytosol]
   Genes: WP_064320134.1

21. Malate transport via proton symport (2 H) (MALt2_2)
   2 H+ [extracellular space] + L-Malate [extracellular space] → 2 H+ [cytosol] + L-Malate [cytosol]
   Genes: WP_079210893.1 or WP_079213813.1

22. D mannose transport in via proton symport (MANt2)
   H+ [extracellular space] + D-Mannose [extracellular space] → H+ [cytosol] + D-Mannose [cytosol]
   Genes: WP_064320134.1

23. Phenylacetaldehyde transport  extracellular (PACALDt)
   Phenylacetaldehyde [cytosol] ⇌ Phenylacetaldehyde [extracellular space]

24. L proline reversible transport via proton symport (PROt2r)
   H+ [extracellular space] + L-Proline [extracellular space] → H+ [cytosol] + L-Proline [cytosol]
   Genes: WP_007877756.1

25. Spermidine transport in via proton antiport (SPMDt3i)
   H+ [extracellular space] + Spermidine [cytosol] → H+ [cytosol] + Spermidine [extracellular space]
   Genes: WP_079213288.1

26. Sucrose transport in via proton symport (SUCRt2)
   H+ [extracellular space] + Sucrose [extracellular space] → H+ [cytosol] + Sucrose [cytosol]
   Genes: WP_064320134.1

Genes: WP_079212354.1, WP_064320134.1, WP_064322076.1, WP_064321879.1, WP_079212270.1, WP_079210865.1, WP_007880217.1, WP_079210539.1, WP_079213582.1, WP_007874292.1, WP_079213710.1, WP_007872512.1, WP_079210893.1, WP_079213813.1, WP_064321158.1, WP_079212323.1, WP_007879589.1, WP_079213725.1, WP_007877756.1, WP_079213288.1